cob(II)yrinate a,c-diamide biosynthesis II (late cobalt incorporation) in an organism or community that the file does not name
Subsystem of SGB_010 (petemeng/metagenomics-best-practices), a genome-scale metabolic model of an organism or community that the file does not name. It holds 19 reactions and 10 genes.

1. precorrin-6Y:NADP+ oxidoreductase (rxn03492_c0), EC 1.3.1.54
   NADP + Precorrin 6B <-> H+ + NADPH + Precorrin 6A  (cytosol)
   Genes: SGB_010__k141_7626_251

2. Precorrin 5 <=> Precorrin 6X (rxn03534_c0), EC 2.1.1.152
   2 H+ + S-Adenosyl-homocysteine + Acetate + Precorrin 6A -> H2O + S-Adenosyl-L-methionine + Precorrin 5  (cytosol)

3. S-Adenosyl-L-methionine:uroporphyrin-III C-methyltransferase (rxn02287_c0), EC 2.1.1.107
   2 S-Adenosyl-L-methionine + UroporphyrinogenIII <-> H+ + 2 S-Adenosyl-homocysteine + Precorrin 2  (cytosol)
   Genes: SGB_010__k141_30050_37

4. S-Adenosyl-L-methionine:precorrin-4 C20-methyltransferase (rxn02775_c0), EC 2.1.1.130
   S-Adenosyl-L-methionine + Precorrin 2 <-> H+ + S-Adenosyl-homocysteine + Precorrin 3A  (cytosol)
   Genes: SGB_010__k141_42662_49

5. S-Adenosyl-L-methionine:1-precorrin-6Y C5,15-methyltransferase (C-12-decarboxylating) (rxn03491_c0), EC 2.1.1.132
   2 S-Adenosyl-L-methionine + Precorrin 6B <-> 2 H+ + CO2 + 2 S-Adenosyl-homocysteine + Precorrin 8  (cytosol)
   Genes: SGB_010__k141_55803_63

6. S-Adenosyl-L-methionine:precorrin-3B C17-methyltransferase (rxn03513_c0), EC 2.1.1.131
   S-Adenosyl-L-methionine + Precorrin 3B <-> 2 H+ + S-Adenosyl-homocysteine + Precorrin 4  (cytosol)
   Genes: SGB_010__k141_53604_8

7. S-adenosyl-L-methionine:precorrin-4 C11 methyltransferase (rxn03514_c0), EC 2.1.1.133
   S-Adenosyl-L-methionine + Precorrin 4 <-> H+ + S-Adenosyl-homocysteine + Precorrin 5  (cytosol)
   Genes: SGB_010__k141_19177_138

8. precorrin-3B C17-methyltransferase (rxn04047_c0), EC 2.1.1.131
   S-Adenosyl-L-methionine + Cobalt-precorrin 3 <-> S-Adenosyl-homocysteine + Cobalt-precorrin 4  (cytosol)
   Genes: SGB_010__k141_53604_8

9. precorrin-6Y C5,15-methyltransferase (decarboxylating) (rxn04051_c0), EC 2.1.1.132
   2 S-Adenosyl-L-methionine + Cobalt-precorrin 6B <-> H+ + CO2 + 2 S-Adenosyl-homocysteine + Cobalt-precorrin 8  (cytosol)
   Genes: SGB_010__k141_55803_63

10. S-adenosyl-L-methionine:uroporphyrinogen-III C-methyltransferase (rxn05005_c0), EC 2.1.1.107
   S-Adenosyl-L-methionine + UroporphyrinogenIII <-> H+ + S-Adenosyl-homocysteine + Precorrin 1  (cytosol)
   Genes: SGB_010__k141_30050_37

11. S-adenosyl-L-methionine:precorrin-1 C-methyltransferase (rxn05006_c0), EC 2.1.1.107
   S-Adenosyl-L-methionine + Precorrin 1 <-> S-Adenosyl-homocysteine + Precorrin 2  (cytosol)
   Genes: SGB_010__k141_30050_37

12. precorrin-8X methylmutase (rxn04052_c0), EC 5.4.99.61
   Cobalt-precorrin 8 -> Cobyrinate  (cytosol)
   Genes: SGB_010__k141_30050_2

13. cobalt-precorrin-4 methyltransferase (rxn04048_c0), EC 2.1.1.133
   S-Adenosyl-L-methionine + Cobalt-precorrin 4 -> H+ + S-Adenosyl-homocysteine + Cobalt-precorrin 5  (cytosol)
   Genes: SGB_010__k141_19177_138

14. Precorrin 8X 11,12-methylmutase (rxn03512_c0), EC 5.4.99.61
   3 H+ + Precorrin 8 <-> Hydrogenobyrinate  (cytosol)
   Genes: SGB_010__k141_30050_2

15. rxn06887 (rxn06887_c0), EC 6.3.5.9
   2 H2O + 2 ATP + 2 L-Glutamine + Hydrogenobyrinate -> 2 Phosphate + 2 H+ + 2 ADP + 2 L-Glutamate + Hydrogenobyrinate diamide  (cytosol)
   Genes: SGB_010__k141_47662_1

16. hydrogenobyrinic-acid-a,c-diamide:cobalt cobalt-ligase (ADP-forming) (rxn03542_c0), EC 6.6.1.2
   H2O + ATP + Co2+ + Hydrogenobyrinate diamide <-> Phosphate + 5 H+ + ADP + Cob(II)yrinate diamide  (cytosol)
   Genes: SGB_010__k141_36649_27 or SGB_010__k141_47662_23

17. precorrin-3A,NADH:oxygen oxidoreductase (20-hydroxylating) (rxn03532_c0), EC 1.14.13.83
   2 H+ + NADH + O2 + Precorrin 3A -> H2O + NAD + Precorrin 3B  (cytosol)

18. rxn07588 (rxn07588_c0), EC 2.1.1.132
   S-Adenosyl-L-methionine + Cobalt-precorrin 6B -> CO2 + S-Adenosyl-homocysteine + Cobalt-precorrin 7  (cytosol)
   Genes: SGB_010__k141_55803_63

19. precorrin-6A reductase (rxn04050_c0), EC 1.3.1.54
   H+ + NADPH + Cobalt-precorrin 6 <-> NADP + Cobalt-precorrin 6B  (cytosol)
   Genes: SGB_010__k141_7626_251